SRR9205905.asm1 (Gibbons-Lab/2021_microbiome_course_data): Methionine Metabolism
Organism: an organism or community that the file does not name
26 reactions and 18 genes.
The model file names no subsystems; reactions are grouped by the subsystem or pathway that their identifiers have in BiGG, VMH, KEGG or MetaCyc, so a group may be only a fragment of its pathway.

1. Acireductone dioxygenase, EC 1.13.11.54
   1,2-Dihydroxy-5-(methylthio)pent-1-en-3-one + O2 -> 4-Methylthio-2-oxobutanoate + Formate + H+  (cytosol)
   Rhea 24504, 24505; KEGG R07364; MetaNetX MNXR95227

2. Methionine transaminase, EC 2.6.1.5, 2.6.1.57
   4-Methylthio-2-oxobutanoate + L-Glutamate <-> 2-Oxoglutarate + H+ + L-Methionine  (cytosol)
   Genes: k141_21_217
   Rhea 25796, 25797; KEGG R07396; MetaNetX MNXR95923

3. Methionine adenosyltransferase, EC 2.5.1.6
   ATP + H2O + L-Methionine -> S-Adenosyl-L-methionine + Phosphate + Diphosphate  (cytosol)
   Genes: k141_10_107
   Rhea 21080, 21081; KEGG R00177; MetaNetX MNXR101407

4. Homocysteine S-methyltransferase, EC 2.1.1.10
   S-Adenosyl-L-methionine + L-Homocysteine -> S-Adenosyl-L-homocysteine + H+ + L-Methionine  (cytosol)
   Genes: k141_45_275 or k141_55_74
   Rhea 21820, 21821; KEGG R00650; MetaNetX MNXR100577

5. S-adenosylhomocysteine nucleosidase, EC 3.2.2.9
   S-Adenosyl-L-homocysteine + H2O -> Adenine + S-Ribosyl-L-homocysteine  (cytosol)
   Genes: k141_55_84
   Rhea 17805, 17806; KEGG R00194; MetaNetX MNXR95625

6. Adenosylhomocysteinase, EC 3.3.1.1
   S-Adenosyl-L-homocysteine + H2O <-> Adenosine + L-Homocysteine  (cytosol)
   Genes: k141_24_53
   Rhea 21708, 21709; KEGG R00192; MetaNetX MNXR95492

7. Cystathionine beta synthase, EC 4.2.1.22
   L-Homocysteine + L-Serine -> L-Cystathionine + H2O  (cytosol)
   Genes: k141_10_38 or k141_3_78
   Rhea 10112, 10113; KEGG R01290; MetaNetX MNXR97019

8. Cystathionine g lyase, EC 4.4.1.1
   L-Cystathionine + H2O -> 2-Oxobutanoate + L-Cysteine + Ammonium  (cytosol)
   Genes: k141_14_112 or k141_49_26 or k141_56_100
   Rhea 14005, 14006; KEGG R01001; MetaNetX MNXR97012

9. Metb1 (rev), EC 2.5.1.48
   O Acetyl L homoserine + L-Cysteine <-> Acetate + L-Cystathionine + H+  (cytosol)
   Genes: k141_49_26
   Rhea 30931, 30932; KEGG R03217; MetaNetX MNXR95637

10. HCYSS2
   Acetate + H+ + L-Homocysteine + Sulfite + Oxidized thioredoxin -> O Acetyl L homoserine + Reduced thioredoxin + Thiosulfate  (cytosol)
   Genes: k141_49_26

11. O acetylhomoserine  thiol  lyase, EC 2.5.1.49
   O Acetyl L homoserine + Methanethiol -> Acetate + H+ + L-Methionine  (cytosol)
   Genes: k141_49_26 or (k141_3_78 and k141_56_100)
   Rhea 10048, 10049; KEGG R00651; MetaNetX MNXR95634

12. Methionine g lyase, EC 4.4.1.11
   H2O + L-Methionine -> 2-Oxobutanoate + Methanethiol + Ammonium  (cytosol)
   Genes: k141_49_26 or k141_56_100
   Rhea 23800, 23801; KEGG R00654; MetaNetX MNXR101474

13. Methionine oxidation (spontaneous)
   Hydrogen peroxide + L-Methionine -> H2O + L-Methionine Sulfoxide  (cytosol)
   Genes: none (spontaneous)
   MetaNetX MNXR101479

14. L-methionine-S-oxide reductase, EC 1.8.4.13, 1.8.4.14
   L-Methionine Sulfoxide + Reduced thioredoxin -> H2O + L-Methionine + Oxidized thioredoxin  (cytosol)
   Genes: k141_21_322 or k141_56_124 or (k141_21_322 and k141_56_124) or (k141_21_322 and k141_5_4) or (k141_45_250 and k141_56_124) or (k141_45_250 and k141_5_4)
   KEGG R02025; MetaNetX MNXR101484

15. Methionine oxidation 2 (spontaneous)
   Hydrogen peroxide + L-Methionine -> H2O + L-methionine-R-sulfoxide  (cytosol)
   Genes: none (spontaneous)
   MetaNetX MNXR138590

16. L-methionine-R-sulfoxide reductase, EC 1.8.4.14
   L-methionine-R-sulfoxide + Reduced thioredoxin -> H2O + L-Methionine + Oxidized thioredoxin  (cytosol)
   Genes: k141_21_322 or k141_56_124 or (k141_21_322 and k141_56_124) or (k141_21_322 and k141_5_4) or (k141_45_250 and k141_56_124) or (k141_45_250 and k141_5_4)
   KEGG R07608; MetaNetX MNXR138594

17. MS_1
   L-Homocysteine + 5 Methyltetrahydropteroyltri L glutamate C25H36N8O12 <-> Tetrahydropteroyltri L glutamate C24H34N8O12 + L-Methionine  (cytosol)
   Genes: k141_5_500

18. O acetylhomoserine  thiol  lyase, EC 2.5.1.49
   O Acetyl L homoserine + Hydrogen sulfide -> Acetate + H+ + L-Homocysteine  (cytosol)
   Genes: k141_49_26 or k141_56_100
   Rhea 27822, 27823; KEGG R01287; MetaNetX MNXR95631

19. Methionine synthase, EC 2.1.1.13
   5-Methyltetrahydrofolate + L-Homocysteine -> H+ + L-Methionine + 5,6,7,8-Tetrahydrofolate  (cytosol)
   Genes: k141_45_275
   Rhea 11172, 11173; KEGG R00946; MetaNetX MNXR101481

20. O succinylhomoserine lyase  H2S, EC 2.5.1.-, 2.5.1.48
   Hydrogen sulfide + O-Succinyl-L-homoserine <-> L-Homocysteine + Succinate + H+  (cytosol)
   Genes: k141_56_100
   Rhea 27826, 27827; KEGG R01288; MetaNetX MNXR104382

21. O-succinylhomoserine lyase (H2S), EC 2.5.1.-, 2.5.1.48
   Hydrogen sulfide + O-Succinyl-L-homoserine <-> H+ + L-Homocysteine + Succinate  (cytosol)
   Genes: k141_49_26
   Rhea 27826, 27827; KEGG R01288; MetaNetX MNXR104382

22. Cystathionine b-lyase, EC 4.4.1.8
   L-Cystathionine + H2O -> L-Homocysteine + Ammonium + Pyruvate  (cytosol)
   Genes: k141_14_112 or k141_49_26 or k141_5_377
   Rhea 13965, 13966; KEGG R01286; MetaNetX MNXR96469

23. O-succinylhomoserine lyase (L-cysteine), EC 2.5.1.48
   L-Cysteine + O-Succinyl-L-homoserine -> L-Cystathionine + H+ + Succinate  (cytosol)
   Genes: k141_49_26 or k141_56_100
   Rhea 20397, 20398; KEGG R03260; MetaNetX MNXR104380

24. Homoserine O trans acetylase, EC 2.3.1.31
   Acetyl-CoA + L-Homoserine -> O Acetyl L homoserine + Coenzyme A  (cytosol)
   Genes: k141_21_220 or k141_49_26
   Rhea 13701, 13702; KEGG R01776; MetaNetX MNXR100736

25. Homoserine O-succinyltransferase, EC 2.3.1.46
   L-Homoserine + Succinyl-CoA -> Coenzyme A + O-Succinyl-L-homoserine  (cytosol)
   Genes: k141_21_220
   Rhea 22008, 22009; KEGG R01777; MetaNetX MNXR100741

26. O succinylhomoserine lyase  elimination   reversible, EC 2.5.1.48, 4.2.99.9
   H2O + O-Succinyl-L-homoserine -> 2-Oxobutanoate + H+ + Ammonium + Succinate  (cytosol)
   Genes: k141_49_26 or k141_56_100
   KEGG R00999; MetaNetX MNXR104384

Genes: k141_55_84, k141_24_53, k141_49_26, k141_3_78, k141_56_100, k141_21_217, k141_14_112, k141_5_377, k141_10_38, k141_45_275, k141_55_74, k141_21_220, k141_10_107, k141_21_322, k141_56_124, k141_5_4, k141_45_250, k141_5_500